Metabolic pathways - Cololabis saira (Pacific saury) (part 1 of 13)
KEGG pathway csai01100
Organism: Cololabis saira (Pacific saury) (Eukaryotes > Animals > Fishes > other Teleostei)
Derived from the reference map by orthology, which does not show that the pathway is active here.
Class: Pathway map

## Fatty acid biosynthesis, elongation (module M00083, complete in this genome)
1. Acetyl-[acyl-carrier protein] + Malonyl-[acyl-carrier protein] <=> Acetoacetyl-[acp]. Acetyl-[acyl-carrier protein] + Malonyl-[acyl-carrier protein] <=> Acetoacetyl-[acp] + CO2 + Acyl-carrier protein (R04355, EC 2.3.1.179, 2.3.1.85). Catalysed by fatty acid synthase, animal type: 133419447, fasn (133419649); 3-oxoacyl-[acyl-carrier-protein] synthase II: oxsm (133460550).
2. Acetoacetyl-[acp] <=> (3R)-3-Hydroxybutanoyl-[acyl-carrier protein]. (3R)-3-Hydroxybutanoyl-[acyl-carrier protein] + NADP+ <=> Acetoacetyl-[acp] + NADPH + H+ (R04533, EC 2.3.1.85, 1.1.1.-). Catalysed by fatty acid synthase, animal type: 133419447, fasn; carbonyl reductase 4 / 3-oxoacyl-[acyl-carrier protein] reductase beta subunit: cbr4 (133458256).
3. (3R)-3-Hydroxybutanoyl-[acyl-carrier protein] <=> But-2-enoyl-[acyl-carrier protein]. (3R)-3-Hydroxybutanoyl-[acyl-carrier protein] <=> But-2-enoyl-[acyl-carrier protein] + H2O (R04428, EC 2.3.1.85, 4.2.1.-). Catalysed by fatty acid synthase, animal type: 133419447, fasn; 3-hydroxyacyl-thioester dehydratase, animal type: rpp14 (133449205).
4. But-2-enoyl-[acyl-carrier protein] <=> Butyryl-[acp]. Butyryl-[acp] + NADP+ <=> But-2-enoyl-[acyl-carrier protein] + NADPH + H+ (R04430, EC 2.3.1.85, 1.3.1.-). Catalysed by fatty acid synthase, animal type: 133419447, fasn; mitochondrial enoyl-[acyl-carrier protein] reductase / trans-2-enoyl-CoA reductase: mecr (133441081).
5. Butyryl-[acp] + Malonyl-[acyl-carrier protein] <=> 3-Oxohexanoyl-[acp]. Butyryl-[acp] + Malonyl-[acyl-carrier protein] <=> 3-Oxohexanoyl-[acp] + CO2 + Acyl-carrier protein (R04952, EC 2.3.1.179, 2.3.1.85). Catalysed by fatty acid synthase, animal type: 133419447, fasn; 3-oxoacyl-[acyl-carrier-protein] synthase II: oxsm.
6. 3-Oxohexanoyl-[acp] <=> (3R)-3-Hydroxyhexanoyl-[acyl-carrier protein]. (3R)-3-Hydroxyhexanoyl-[acyl-carrier protein] + NADP+ <=> 3-Oxohexanoyl-[acp] + NADPH + H+ (R04953, EC 2.3.1.85, 1.1.1.-). Catalysed by fatty acid synthase, animal type: 133419447, fasn; carbonyl reductase 4 / 3-oxoacyl-[acyl-carrier protein] reductase beta subunit: cbr4.
7. (3R)-3-Hydroxyhexanoyl-[acyl-carrier protein] <=> trans-Hex-2-enoyl-[acp]. (3R)-3-Hydroxyhexanoyl-[acyl-carrier protein] <=> trans-Hex-2-enoyl-[acp] + H2O (R04954, EC 2.3.1.85, 4.2.1.-). Catalysed by fatty acid synthase, animal type: 133419447, fasn; 3-hydroxyacyl-thioester dehydratase, animal type: rpp14.
8. trans-Hex-2-enoyl-[acp] <=> Hexanoyl-[acp]. Hexanoyl-[acp] + NADP+ <=> trans-Hex-2-enoyl-[acp] + NADPH + H+ (R04956, EC 2.3.1.85, 1.3.1.-). Catalysed by fatty acid synthase, animal type: 133419447, fasn; mitochondrial enoyl-[acyl-carrier protein] reductase / trans-2-enoyl-CoA reductase: mecr.
9. Hexanoyl-[acp] + Malonyl-[acyl-carrier protein] <=> 3-Oxooctanoyl-[acp]. Hexanoyl-[acp] + Malonyl-[acyl-carrier protein] <=> 3-Oxooctanoyl-[acp] + CO2 + Acyl-carrier protein (R04957, EC 2.3.1.179, 2.3.1.85). Catalysed by fatty acid synthase, animal type: 133419447, fasn; 3-oxoacyl-[acyl-carrier-protein] synthase II: oxsm.
10. 3-Oxooctanoyl-[acp] <=> (3R)-3-Hydroxyoctanoyl-[acyl-carrier protein]. (3R)-3-Hydroxyoctanoyl-[acyl-carrier protein] + NADP+ <=> 3-Oxooctanoyl-[acp] + NADPH + H+ (R04536, EC 2.3.1.85, 1.1.1.-). Catalysed by fatty acid synthase, animal type: 133419447, fasn; carbonyl reductase 4 / 3-oxoacyl-[acyl-carrier protein] reductase beta subunit: cbr4.
11. (3R)-3-Hydroxyoctanoyl-[acyl-carrier protein] <=> trans-Oct-2-enoyl-[acp]. (3R)-3-Hydroxyoctanoyl-[acyl-carrier protein] <=> trans-Oct-2-enoyl-[acp] + H2O (R04537, EC 2.3.1.85, 4.2.1.-). Catalysed by fatty acid synthase, animal type: 133419447, fasn; 3-hydroxyacyl-thioester dehydratase, animal type: rpp14.
12. trans-Oct-2-enoyl-[acp] <=> Octanoyl-[acp]. Octanoyl-[acp] + NADP+ <=> trans-Oct-2-enoyl-[acp] + NADPH + H+ (R04959, EC 2.3.1.85, 1.3.1.-). Catalysed by fatty acid synthase, animal type: 133419447, fasn; mitochondrial enoyl-[acyl-carrier protein] reductase / trans-2-enoyl-CoA reductase: mecr.
13. Octanoyl-[acp] + Malonyl-[acyl-carrier protein] <=> 3-Oxodecanoyl-[acp]. Octanoyl-[acp] + Malonyl-[acyl-carrier protein] <=> 3-Oxodecanoyl-[acp] + CO2 + Acyl-carrier protein (R04960, EC 2.3.1.179, 2.3.1.85). Catalysed by fatty acid synthase, animal type: 133419447, fasn; 3-oxoacyl-[acyl-carrier-protein] synthase II: oxsm.
14. 3-Oxodecanoyl-[acp] <=> (3R)-3-Hydroxydecanoyl-[acyl-carrier protein]. (3R)-3-Hydroxydecanoyl-[acyl-carrier protein] + NADP+ <=> 3-Oxodecanoyl-[acp] + NADPH (R04534, EC 2.3.1.85, 1.1.1.-). Catalysed by fatty acid synthase, animal type: 133419447, fasn; carbonyl reductase 4 / 3-oxoacyl-[acyl-carrier protein] reductase beta subunit: cbr4.
15. (3R)-3-Hydroxydecanoyl-[acyl-carrier protein] <=> trans-Dec-2-enoyl-[acp]. (3R)-3-Hydroxydecanoyl-[acyl-carrier protein] <=> trans-Dec-2-enoyl-[acp] + H2O (R04535, EC 2.3.1.85, 4.2.1.-). Catalysed by fatty acid synthase, animal type: 133419447, fasn; 3-hydroxyacyl-thioester dehydratase, animal type: rpp14.
16. trans-Dec-2-enoyl-[acp] <=> Decanoyl-[acp]. Decanoyl-[acp] + NADP+ <=> trans-Dec-2-enoyl-[acp] + NADPH + H+ (R04962, EC 2.3.1.85, 1.3.1.-). Catalysed by fatty acid synthase, animal type: 133419447, fasn; mitochondrial enoyl-[acyl-carrier protein] reductase / trans-2-enoyl-CoA reductase: mecr.
17. Decanoyl-[acp] + Malonyl-[acyl-carrier protein] <=> 3-Oxododecanoyl-[acp]. Decanoyl-[acp] + Malonyl-[acyl-carrier protein] <=> 3-Oxododecanoyl-[acp] + CO2 + Acyl-carrier protein (R04963, EC 2.3.1.179, 2.3.1.85). Catalysed by fatty acid synthase, animal type: 133419447, fasn; 3-oxoacyl-[acyl-carrier-protein] synthase II: oxsm.
18. 3-Oxododecanoyl-[acp] <=> (3R)-3-Hydroxydodecanoyl-[acyl-carrier protein]. (3R)-3-Hydroxydodecanoyl-[acyl-carrier protein] + NADP+ <=> 3-Oxododecanoyl-[acp] + NADPH + H+ (R04964, EC 2.3.1.85, 1.1.1.-). Catalysed by fatty acid synthase, animal type: 133419447, fasn; carbonyl reductase 4 / 3-oxoacyl-[acyl-carrier protein] reductase beta subunit: cbr4.
19. (3R)-3-Hydroxydodecanoyl-[acyl-carrier protein] <=> trans-Dodec-2-enoyl-[acp]. (3R)-3-Hydroxydodecanoyl-[acyl-carrier protein] <=> trans-Dodec-2-enoyl-[acp] + H2O (R04965, EC 2.3.1.85, 4.2.1.-). Catalysed by fatty acid synthase, animal type: 133419447, fasn; 3-hydroxyacyl-thioester dehydratase, animal type: rpp14.
20. trans-Dodec-2-enoyl-[acp] <=> Dodecanoyl-[acyl-carrier protein]. Dodecanoyl-[acyl-carrier protein] + NADP+ <=> trans-Dodec-2-enoyl-[acp] + NADPH + H+ (R04725, EC 2.3.1.85, 1.3.1.-). Catalysed by fatty acid synthase, animal type: 133419447, fasn; mitochondrial enoyl-[acyl-carrier protein] reductase / trans-2-enoyl-CoA reductase: mecr.
21. Dodecanoyl-[acyl-carrier protein] + Malonyl-[acyl-carrier protein] <=> 3-Oxotetradecanoyl-[acp]. Dodecanoyl-[acyl-carrier protein] + Malonyl-[acyl-carrier protein] <=> 3-Oxotetradecanoyl-[acp] + CO2 + Acyl-carrier protein (R04726, EC 2.3.1.179, 2.3.1.85). Catalysed by fatty acid synthase, animal type: 133419447, fasn; 3-oxoacyl-[acyl-carrier-protein] synthase II: oxsm.
22. 3-Oxotetradecanoyl-[acp] <=> (3R)-3-Hydroxytetradecanoyl-[acyl-carrier protein]. (3R)-3-Hydroxytetradecanoyl-[acyl-carrier protein] + NADP+ <=> 3-Oxotetradecanoyl-[acp] + NADPH + H+ (R04566, EC 2.3.1.85, 1.1.1.-). Catalysed by fatty acid synthase, animal type: 133419447, fasn; carbonyl reductase 4 / 3-oxoacyl-[acyl-carrier protein] reductase beta subunit: cbr4.
23. (3R)-3-Hydroxytetradecanoyl-[acyl-carrier protein] <=> trans-Tetradec-2-enoyl-[acp]. (3R)-3-Hydroxytetradecanoyl-[acyl-carrier protein] <=> trans-Tetradec-2-enoyl-[acp] + H2O (R04568, EC 2.3.1.85, 4.2.1.-). Catalysed by fatty acid synthase, animal type: 133419447, fasn; 3-hydroxyacyl-thioester dehydratase, animal type: rpp14.
24. trans-Tetradec-2-enoyl-[acp] <=> Tetradecanoyl-[acp]. Tetradecanoyl-[acp] + NADP+ <=> trans-Tetradec-2-enoyl-[acp] + NADPH + H+ (R04967, EC 2.3.1.85, 1.3.1.-). Catalysed by fatty acid synthase, animal type: 133419447, fasn; mitochondrial enoyl-[acyl-carrier protein] reductase / trans-2-enoyl-CoA reductase: mecr.
25. Tetradecanoyl-[acp] + Malonyl-[acyl-carrier protein] <=> 3-Oxohexadecanoyl-[acp]. Tetradecanoyl-[acp] + Malonyl-[acyl-carrier protein] <=> 3-Oxohexadecanoyl-[acp] + CO2 + Acyl-carrier protein (R04968, EC 2.3.1.179, 2.3.1.85). Catalysed by fatty acid synthase, animal type: 133419447, fasn; 3-oxoacyl-[acyl-carrier-protein] synthase II: oxsm.
26. 3-Oxohexadecanoyl-[acp] <=> (3R)-3-Hydroxypalmitoyl-[acyl-carrier protein]. (3R)-3-Hydroxypalmitoyl-[acyl-carrier protein] + NADP+ <=> 3-Oxohexadecanoyl-[acp] + NADPH + H+ (R04543, EC 2.3.1.85, 1.1.1.-). Catalysed by fatty acid synthase, animal type: 133419447, fasn; carbonyl reductase 4 / 3-oxoacyl-[acyl-carrier protein] reductase beta subunit: cbr4.
27. (3R)-3-Hydroxypalmitoyl-[acyl-carrier protein] <=> trans-Hexadec-2-enoyl-[acp]. (3R)-3-Hydroxypalmitoyl-[acyl-carrier protein] <=> trans-Hexadec-2-enoyl-[acp] + H2O (R04544, EC 2.3.1.85, 4.2.1.-). Catalysed by fatty acid synthase, animal type: 133419447, fasn; 3-hydroxyacyl-thioester dehydratase, animal type: rpp14.
28. trans-Hexadec-2-enoyl-[acp] <=> Hexadecanoyl-[acp]. Hexadecanoyl-[acp] + NADP+ <=> trans-Hexadec-2-enoyl-[acp] + NADPH + H+ (R04970, EC 2.3.1.85, 1.3.1.-). Catalysed by fatty acid synthase, animal type: 133419447, fasn; mitochondrial enoyl-[acyl-carrier protein] reductase / trans-2-enoyl-CoA reductase: mecr.

## beta-Oxidation (module M00087, complete in this genome)
1. Palmitoyl-CoA <=> trans-Hexadec-2-enoyl-CoA. Palmitoyl-CoA + FAD <=> trans-Hexadec-2-enoyl-CoA + FADH2 (R01279, EC 1.3.3.6, 1.3.8.7, 1.3.8.8, 1.3.8.9). Catalysed by acyl-CoA oxidase: 133419974, acox3 (133420373), 133448586, 133449824; acyl-CoA dehydrogenase: acadm (133452550); long-chain-acyl-CoA dehydrogenase: acadl (133424889); very long chain acyl-CoA dehydrogenase: acadvl (133420004).
2. trans-Hexadec-2-enoyl-CoA <=> (S)-3-Hydroxyhexadecanoyl-CoA. (S)-3-Hydroxyhexadecanoyl-CoA <=> trans-Hexadec-2-enoyl-CoA + H2O (R04738, EC 4.2.1.17). Catalysed by enoyl-CoA hydratase: echs1 (133463788); enoyl-CoA hydratase / 3-hydroxyacyl-CoA dehydrogenase / 3,2-trans-enoyl-CoA isomerase: ehhadh (133446002); enoyl-CoA hydratase / long-chain 3-hydroxyacyl-CoA dehydrogenase: hadhab (133462898).
3. (S)-3-Hydroxyhexadecanoyl-CoA <=> 3-Oxopalmitoyl-CoA. (S)-3-Hydroxyhexadecanoyl-CoA + NAD+ <=> 3-Oxopalmitoyl-CoA + NADH + H+ (R04737, EC 1.1.1.211, 1.1.1.35). Catalysed by 3-hydroxyacyl-CoA dehydrogenase: hadh (133439892); enoyl-CoA hydratase / 3-hydroxyacyl-CoA dehydrogenase / 3,2-trans-enoyl-CoA isomerase: ehhadh; enoyl-CoA hydratase / long-chain 3-hydroxyacyl-CoA dehydrogenase: hadhab.
4. 3-Oxopalmitoyl-CoA <=> Tetradecanoyl-CoA + Acetyl-CoA. Tetradecanoyl-CoA + Acetyl-CoA <=> CoA + 3-Oxopalmitoyl-CoA (R03991, EC 2.3.1.16). Catalysed by acetyl-CoA acyltransferase 2: acaa2 (133451127); acetyl-CoA acyltransferase: hadhb (133418559); acetyl-CoA acyltransferase 1: acaa1 (133446073).
5. Tetradecanoyl-CoA <=> trans-Tetradec-2-enoyl-CoA. Tetradecanoyl-CoA + FAD <=> trans-Tetradec-2-enoyl-CoA + FADH2 (R03990, EC 1.3.3.6, 1.3.8.7, 1.3.8.8, 1.3.8.9). Catalysed by acyl-CoA oxidase: 133419974, acox3, 133448586, 133449824; acyl-CoA dehydrogenase: acadm; long-chain-acyl-CoA dehydrogenase: acadl; very long chain acyl-CoA dehydrogenase: acadvl.
6. trans-Tetradec-2-enoyl-CoA <=> (S)-3-Hydroxytetradecanoyl-CoA. (S)-3-Hydroxytetradecanoyl-CoA <=> trans-Tetradec-2-enoyl-CoA + H2O (R04740, EC 4.2.1.17). Catalysed by enoyl-CoA hydratase: echs1; enoyl-CoA hydratase / 3-hydroxyacyl-CoA dehydrogenase / 3,2-trans-enoyl-CoA isomerase: ehhadh; enoyl-CoA hydratase / long-chain 3-hydroxyacyl-CoA dehydrogenase: hadhab.
7. (S)-3-Hydroxytetradecanoyl-CoA <=> 3-Oxotetradecanoyl-CoA. (S)-3-Hydroxytetradecanoyl-CoA + NAD+ <=> 3-Oxotetradecanoyl-CoA + NADH (R04739, EC 1.1.1.211, 1.1.1.35). Catalysed by 3-hydroxyacyl-CoA dehydrogenase: hadh; enoyl-CoA hydratase / 3-hydroxyacyl-CoA dehydrogenase / 3,2-trans-enoyl-CoA isomerase: ehhadh; enoyl-CoA hydratase / long-chain 3-hydroxyacyl-CoA dehydrogenase: hadhab.
8. 3-Oxotetradecanoyl-CoA <=> Lauroyl-CoA + Acetyl-CoA. Lauroyl-CoA + Acetyl-CoA <=> CoA + 3-Oxotetradecanoyl-CoA (R03858, EC 2.3.1.16). Catalysed by acetyl-CoA acyltransferase 2: acaa2; acetyl-CoA acyltransferase: hadhb; acetyl-CoA acyltransferase 1: acaa1.
9. Lauroyl-CoA <=> 2-trans-Dodecenoyl-CoA. Lauroyl-CoA + FAD <=> 2-trans-Dodecenoyl-CoA + FADH2 (R03857, EC 1.3.3.6, 1.3.8.7, 1.3.8.8). Catalysed by acyl-CoA oxidase: 133419974, acox3, 133448586, 133449824; acyl-CoA dehydrogenase: acadm; long-chain-acyl-CoA dehydrogenase: acadl.
10. 2-trans-Dodecenoyl-CoA <=> (S)-3-Hydroxydodecanoyl-CoA. (S)-3-Hydroxydodecanoyl-CoA <=> 2-trans-Dodecenoyl-CoA + H2O (R04170, EC 4.2.1.17). Catalysed by enoyl-CoA hydratase: echs1; enoyl-CoA hydratase / 3-hydroxyacyl-CoA dehydrogenase / 3,2-trans-enoyl-CoA isomerase: ehhadh; enoyl-CoA hydratase / long-chain 3-hydroxyacyl-CoA dehydrogenase: hadhab.
11. (S)-3-Hydroxydodecanoyl-CoA <=> 3-Oxododecanoyl-CoA. (S)-3-Hydroxydodecanoyl-CoA + NAD+ <=> 3-Oxododecanoyl-CoA + NADH + H+ (R04741, EC 1.1.1.211, 1.1.1.35). Catalysed by 3-hydroxyacyl-CoA dehydrogenase: hadh; enoyl-CoA hydratase / 3-hydroxyacyl-CoA dehydrogenase / 3,2-trans-enoyl-CoA isomerase: ehhadh; enoyl-CoA hydratase / long-chain 3-hydroxyacyl-CoA dehydrogenase: hadhab.
12. 3-Oxododecanoyl-CoA <=> Decanoyl-CoA + Acetyl-CoA. Decanoyl-CoA + Acetyl-CoA <=> CoA + 3-Oxododecanoyl-CoA (R04742, EC 2.3.1.16). Catalysed by acetyl-CoA acyltransferase 2: acaa2; acetyl-CoA acyltransferase: hadhb; acetyl-CoA acyltransferase 1: acaa1.
13. Decanoyl-CoA <=> trans-Dec-2-enoyl-CoA. Decanoyl-CoA + FAD <=> trans-Dec-2-enoyl-CoA + FADH2 (R04754, EC 1.3.3.6, 1.3.8.7, 1.3.8.8). Catalysed by acyl-CoA oxidase: 133419974, acox3, 133448586, 133449824; acyl-CoA dehydrogenase: acadm; long-chain-acyl-CoA dehydrogenase: acadl.
14. trans-Dec-2-enoyl-CoA <=> (S)-Hydroxydecanoyl-CoA. (S)-Hydroxydecanoyl-CoA <=> trans-Dec-2-enoyl-CoA + H2O (R04744, EC 4.2.1.17). Catalysed by enoyl-CoA hydratase: echs1; enoyl-CoA hydratase / 3-hydroxyacyl-CoA dehydrogenase / 3,2-trans-enoyl-CoA isomerase: ehhadh; enoyl-CoA hydratase / long-chain 3-hydroxyacyl-CoA dehydrogenase: hadhab.
15. (S)-Hydroxydecanoyl-CoA <=> 3-Oxodecanoyl-CoA. (S)-Hydroxydecanoyl-CoA + NAD+ <=> 3-Oxodecanoyl-CoA + NADH + H+ (R04743, EC 1.1.1.211, 1.1.1.35). Catalysed by 3-hydroxyacyl-CoA dehydrogenase: hadh; enoyl-CoA hydratase / 3-hydroxyacyl-CoA dehydrogenase / 3,2-trans-enoyl-CoA isomerase: ehhadh; enoyl-CoA hydratase / long-chain 3-hydroxyacyl-CoA dehydrogenase: hadhab.
16. 3-Oxodecanoyl-CoA <=> Octanoyl-CoA + Acetyl-CoA. Octanoyl-CoA + Acetyl-CoA <=> CoA + 3-Oxodecanoyl-CoA (R03778, EC 2.3.1.16). Catalysed by acetyl-CoA acyltransferase 2: acaa2; acetyl-CoA acyltransferase: hadhb; acetyl-CoA acyltransferase 1: acaa1.
17. Octanoyl-CoA <=> trans-Oct-2-enoyl-CoA. Octanoyl-CoA + FAD <=> trans-Oct-2-enoyl-CoA + FADH2 (R03777, EC 1.3.3.6, 1.3.8.7, 1.3.8.8). Catalysed by acyl-CoA oxidase: 133419974, acox3, 133448586, 133449824; acyl-CoA dehydrogenase: acadm; long-chain-acyl-CoA dehydrogenase: acadl.
18. trans-Oct-2-enoyl-CoA <=> (S)-3-Hydroxyoctanoyl-CoA. (S)-3-Hydroxyoctanoyl-CoA <=> trans-Oct-2-enoyl-CoA + H2O (R04746, EC 4.2.1.17). Catalysed by enoyl-CoA hydratase: echs1; enoyl-CoA hydratase / 3-hydroxyacyl-CoA dehydrogenase / 3,2-trans-enoyl-CoA isomerase: ehhadh; enoyl-CoA hydratase / long-chain 3-hydroxyacyl-CoA dehydrogenase: hadhab.
19. (S)-3-Hydroxyoctanoyl-CoA <=> 3-Oxooctanoyl-CoA. (S)-3-Hydroxyoctanoyl-CoA + NAD+ <=> 3-Oxooctanoyl-CoA + NADH + H+ (R04745, EC 1.1.1.211, 1.1.1.35). Catalysed by 3-hydroxyacyl-CoA dehydrogenase: hadh; enoyl-CoA hydratase / 3-hydroxyacyl-CoA dehydrogenase / 3,2-trans-enoyl-CoA isomerase: ehhadh; enoyl-CoA hydratase / long-chain 3-hydroxyacyl-CoA dehydrogenase: hadhab.
20. 3-Oxooctanoyl-CoA <=> Hexanoyl-CoA + Acetyl-CoA. Hexanoyl-CoA + Acetyl-CoA <=> CoA + 3-Oxooctanoyl-CoA (R04747, EC 2.3.1.16). Catalysed by acetyl-CoA acyltransferase 2: acaa2; acetyl-CoA acyltransferase: hadhb; acetyl-CoA acyltransferase 1: acaa1.
21. Hexanoyl-CoA <=> trans-Hex-2-enoyl-CoA. Hexanoyl-CoA + FAD <=> trans-Hex-2-enoyl-CoA + FADH2 (R04751, EC 1.3.3.6, 1.3.8.1, 1.3.8.5, 1.3.8.7, 1.3.8.8). Catalysed by acyl-CoA oxidase: 133419974, acox3, 133448586, 133449824; butyryl-CoA dehydrogenase: acads (133455157); acyl-CoA dehydrogenase: acadm; long-chain-acyl-CoA dehydrogenase: acadl; short-chain 2-methylacyl-CoA dehydrogenase: acadsb (133418866).
22. trans-Hex-2-enoyl-CoA <=> (S)-Hydroxyhexanoyl-CoA. (S)-Hydroxyhexanoyl-CoA <=> trans-Hex-2-enoyl-CoA + H2O (R04749, EC 4.2.1.17). Catalysed by enoyl-CoA hydratase: echs1; enoyl-CoA hydratase / 3-hydroxyacyl-CoA dehydrogenase / 3,2-trans-enoyl-CoA isomerase: ehhadh; enoyl-CoA hydratase / long-chain 3-hydroxyacyl-CoA dehydrogenase: hadhab.
23. (S)-Hydroxyhexanoyl-CoA <=> 3-Oxohexanoyl-CoA. (S)-Hydroxyhexanoyl-CoA + NAD+ <=> 3-Oxohexanoyl-CoA + NADH + H+ (R04748, EC 1.1.1.211, 1.1.1.35). Catalysed by 3-hydroxyacyl-CoA dehydrogenase: hadh; enoyl-CoA hydratase / 3-hydroxyacyl-CoA dehydrogenase / 3,2-trans-enoyl-CoA isomerase: ehhadh; enoyl-CoA hydratase / long-chain 3-hydroxyacyl-CoA dehydrogenase: hadhab.
24. 3-Oxohexanoyl-CoA <=> Butanoyl-CoA + Acetyl-CoA. Acetyl-CoA + Butanoyl-CoA <=> CoA + 3-Oxohexanoyl-CoA (R01177, EC 2.3.1.16, 2.3.1.9). Catalysed by acetyl-CoA C-acetyltransferase: acat1 (133459871), acat2 (133464481); acetyl-CoA acyltransferase 2: acaa2; acetyl-CoA acyltransferase: hadhb; acetyl-CoA acyltransferase 1: acaa1.
25. Butanoyl-CoA <=> Crotonoyl-CoA. Butanoyl-CoA + FAD <=> FADH2 + Crotonoyl-CoA (R01175, EC 1.3.3.6, 1.3.8.1, 1.3.8.7). Catalysed by acyl-CoA oxidase: 133419974, acox3, 133448586, 133449824; butyryl-CoA dehydrogenase: acads; acyl-CoA dehydrogenase: acadm; short-chain 2-methylacyl-CoA dehydrogenase: acadsb.
26. Crotonoyl-CoA <=> (S)-3-Hydroxybutanoyl-CoA. (S)-3-Hydroxybutanoyl-CoA <=> Crotonoyl-CoA + H2O (R03026, EC 4.2.1.17). Catalysed by enoyl-CoA hydratase: echs1; enoyl-CoA hydratase / 3-hydroxyacyl-CoA dehydrogenase / 3,2-trans-enoyl-CoA isomerase: ehhadh; enoyl-CoA hydratase / long-chain 3-hydroxyacyl-CoA dehydrogenase: hadhab.
27. (S)-3-Hydroxybutanoyl-CoA <=> Acetoacetyl-CoA. (S)-3-Hydroxybutanoyl-CoA + NAD+ <=> Acetoacetyl-CoA + NADH + H+ (R01975, EC 1.1.1.35). Catalysed by 3-hydroxyacyl-CoA dehydrogenase: hadh; enoyl-CoA hydratase / 3-hydroxyacyl-CoA dehydrogenase / 3,2-trans-enoyl-CoA isomerase: ehhadh.
28. Acetoacetyl-CoA <=> Acetyl-CoA. 2 Acetyl-CoA <=> CoA + Acetoacetyl-CoA (R00238, EC 2.3.1.16, 2.3.1.9). Catalysed by acetyl-CoA C-acetyltransferase: acat1, acat2; acetyl-CoA acyltransferase 2: acaa2; acetyl-CoA acyltransferase: hadhb; acetyl-CoA acyltransferase 1: acaa1.

## Fatty acid elongation in mitochondria (module M00085, complete in this genome)
1. Acyl-CoA + Acetyl-CoA => 3-Oxoacyl-CoA. Acyl-CoA + Acetyl-CoA <=> CoA + 3-Oxoacyl-CoA (R00391, EC 2.3.1.16). Catalysed by acetyl-CoA acyltransferase 2: acaa2; acetyl-CoA acyltransferase: hadhb.
2. 3-Oxoacyl-CoA => (3S)-3-Hydroxyacyl-CoA. (3S)-3-Hydroxyacyl-CoA + NAD+ <=> 3-Oxoacyl-CoA + NADH + H+ (R01778, EC 1.1.1.211, 1.1.1.35). Catalysed by 3-hydroxyacyl-CoA dehydrogenase: hadh; enoyl-CoA hydratase / long-chain 3-hydroxyacyl-CoA dehydrogenase: hadhab.
3. (3S)-3-Hydroxyacyl-CoA => trans-2,3-Dehydroacyl-CoA. (3S)-3-Hydroxyacyl-CoA <=> trans-2,3-Dehydroacyl-CoA + H2O (R02685, EC 4.2.1.17). Catalysed by enoyl-CoA hydratase: echs1; enoyl-CoA hydratase / long-chain 3-hydroxyacyl-CoA dehydrogenase: hadhab.
4. trans-2,3-Dehydroacyl-CoA => Acyl-CoA. Acyl-CoA + NADP+ <=> trans-2,3-Dehydroacyl-CoA + NADPH + H+ (R07162, EC 1.3.1.38). Catalysed by mitochondrial enoyl-[acyl-carrier protein] reductase / trans-2-enoyl-CoA reductase: mecr.
5. From the substrate of step 1: Butanoyl-CoA + Acetyl-CoA <=> 3-Oxohexanoyl-CoA. Reaction R01177 (acat1, acat2, acaa2, hadhb, acaa1), as in step 24 of module M00087.
6. 3-Oxohexanoyl-CoA <=> (S)-Hydroxyhexanoyl-CoA. Reaction R04748 (hadh, ehhadh, hadhab), as in step 23 of module M00087.
7. (S)-Hydroxyhexanoyl-CoA <=> trans-Hex-2-enoyl-CoA. Reaction R04749 (echs1, ehhadh, hadhab), as in step 22 of module M00087.
8. trans-Hex-2-enoyl-CoA <=> Hexanoyl-CoA. trans-Hex-2-enoyl-CoA + NADPH + H+ <=> Hexanoyl-CoA + NADP+ (R06985, EC 1.3.1.38). Catalysed by mitochondrial enoyl-[acyl-carrier protein] reductase / trans-2-enoyl-CoA reductase: mecr.
9. Hexanoyl-CoA + Acetyl-CoA <=> 3-Oxooctanoyl-CoA. Reaction R04747 (acaa2, hadhb, acaa1), as in step 20 of module M00087.
10. 3-Oxooctanoyl-CoA <=> (S)-3-Hydroxyoctanoyl-CoA. Reaction R04745 (hadh, ehhadh, hadhab), as in step 19 of module M00087.
11. (S)-3-Hydroxyoctanoyl-CoA <=> trans-Oct-2-enoyl-CoA. Reaction R04746 (echs1, ehhadh, hadhab), as in step 18 of module M00087.
12. trans-Oct-2-enoyl-CoA <=> Octanoyl-CoA. Octanoyl-CoA + NADP+ <=> trans-Oct-2-enoyl-CoA + NADPH + H+ (R03776, EC 1.3.1.38). Catalysed by mitochondrial enoyl-[acyl-carrier protein] reductase / trans-2-enoyl-CoA reductase: mecr.
13. Octanoyl-CoA + Acetyl-CoA <=> 3-Oxodecanoyl-CoA. Reaction R03778 (acaa2, hadhb, acaa1), as in step 16 of module M00087.
14. 3-Oxodecanoyl-CoA <=> (S)-Hydroxydecanoyl-CoA. Reaction R04743 (hadh, ehhadh, hadhab), as in step 15 of module M00087.
15. (S)-Hydroxydecanoyl-CoA <=> trans-Dec-2-enoyl-CoA. Reaction R04744 (echs1, ehhadh, hadhab), as in step 14 of module M00087.
16. trans-Dec-2-enoyl-CoA <=> Decanoyl-CoA. Decanoyl-CoA + NADP+ <=> trans-Dec-2-enoyl-CoA + NADPH + H+ (R04753, EC 1.3.1.38). Catalysed by mitochondrial enoyl-[acyl-carrier protein] reductase / trans-2-enoyl-CoA reductase: mecr.
17. Decanoyl-CoA + Acetyl-CoA <=> 3-Oxododecanoyl-CoA. Reaction R04742 (acaa2, hadhb, acaa1), as in step 12 of module M00087.
18. 3-Oxododecanoyl-CoA <=> (S)-3-Hydroxydodecanoyl-CoA. Reaction R04741 (hadh, ehhadh, hadhab), as in step 11 of module M00087.
19. (S)-3-Hydroxydodecanoyl-CoA <=> 2-trans-Dodecenoyl-CoA. Reaction R04170 (echs1, ehhadh, hadhab), as in step 10 of module M00087.
20. 2-trans-Dodecenoyl-CoA <=> Lauroyl-CoA. Lauroyl-CoA + NADP+ <=> 2-trans-Dodecenoyl-CoA + NADPH + H+ (R03856, EC 1.3.1.38). Catalysed by mitochondrial enoyl-[acyl-carrier protein] reductase / trans-2-enoyl-CoA reductase: mecr.
21. Lauroyl-CoA + Acetyl-CoA <=> 3-Oxotetradecanoyl-CoA. Reaction R03858 (acaa2, hadhb, acaa1), as in step 8 of module M00087.
22. 3-Oxotetradecanoyl-CoA <=> (S)-3-Hydroxytetradecanoyl-CoA. Reaction R04739 (hadh, ehhadh, hadhab), as in step 7 of module M00087.
23. (S)-3-Hydroxytetradecanoyl-CoA <=> trans-Tetradec-2-enoyl-CoA. Reaction R04740 (echs1, ehhadh, hadhab), as in step 6 of module M00087.
24. trans-Tetradec-2-enoyl-CoA <=> Tetradecanoyl-CoA. Tetradecanoyl-CoA + NADP+ <=> trans-Tetradec-2-enoyl-CoA + NADPH + H+ (R03989, EC 1.3.1.38). Catalysed by mitochondrial enoyl-[acyl-carrier protein] reductase / trans-2-enoyl-CoA reductase: mecr.
25. Tetradecanoyl-CoA + Acetyl-CoA <=> 3-Oxopalmitoyl-CoA. Reaction R03991 (acaa2, hadhb, acaa1), as in step 4 of module M00087.
26. 3-Oxopalmitoyl-CoA <=> (S)-3-Hydroxyhexadecanoyl-CoA. Reaction R04737 (hadh, ehhadh, hadhab), as in step 3 of module M00087.
27. (S)-3-Hydroxyhexadecanoyl-CoA <=> trans-Hexadec-2-enoyl-CoA. Reaction R04738 (echs1, ehhadh, hadhab), as in step 2 of module M00087.
28. trans-Hexadec-2-enoyl-CoA <=> Palmitoyl-CoA. Palmitoyl-CoA + NADP+ <=> trans-Hexadec-2-enoyl-CoA + NADPH + H+ (R01278, EC 1.3.1.38). Catalysed by mitochondrial enoyl-[acyl-carrier protein] reductase / trans-2-enoyl-CoA reductase: mecr.

## N-glycan precursor biosynthesis (module M00055, complete in this genome)
1. Dolichyl phosphate <=> N-Acetyl-D-glucosaminyldiphosphodolichol. UDP-N-acetyl-alpha-D-glucosamine + Dolichyl phosphate <=> UMP + N-Acetyl-D-glucosaminyldiphosphodolichol (R05969, EC 2.7.8.15). Catalysed by UDP-N-acetylglucosamine--dolichyl-phosphate N-acetylglucosaminephosphotransferase: dpagt1 (133460223).
2. N-Acetyl-D-glucosaminyldiphosphodolichol <=> N,N'-Chitobiosyldiphosphodolichol. UDP-N-acetyl-D-glucosamine + N-Acetyl-D-glucosaminyldiphosphodolichol <=> UDP + N,N'-Chitobiosyldiphosphodolichol (R05970, EC 2.4.1.141). Catalysed by beta-1,4-N-acetylglucosaminyltransferase: alg13 (133435489), zgc:92907 (133447613); beta-1,4-N-acetylglucosaminyltransferase: alg14 (133423349).
3. N,N'-Chitobiosyldiphosphodolichol <=> (GlcNAc)2 (Man)1 (PP-Dol)1. GDP-D-mannose + N,N'-Chitobiosyldiphosphodolichol <=> GDP + G00003 (R05972, EC 2.4.1.142). Catalysed by beta-1,4-mannosyltransferase: alg1 (133422296).
4. (GlcNAc)2 (Man)1 (PP-Dol)1 <=> (GlcNAc)2 (Man)2 (PP-Dol)1. GDP-D-mannose + G00003 <=> GDP + G00004 (R05973, EC 2.4.1.132). Catalysed by alpha-1,3/alpha-1,6-mannosyltransferase: alg2 (133431037).
5. (GlcNAc)2 (Man)2 (PP-Dol)1 <=> (GlcNAc)2 (Man)3 (PP-Dol)1. GDP-D-mannose + G00004 <=> GDP + G00005 (R06238, EC 2.4.1.257). Catalysed by alpha-1,3/alpha-1,6-mannosyltransferase: alg2.
6. (GlcNAc)2 (Man)3 (PP-Dol)1 <=> (GlcNAc)2 (Man)4 (PP-Dol)1. G00005 + GDP-D-mannose <=> G10526 + GDP (R06127, EC 2.4.1.131). Catalysed by alpha-1,2-mannosyltransferase: alg11 (133424917), 133445820.
7. (GlcNAc)2 (Man)4 (PP-Dol)1 <=> (GlcNAc)2 (Man)5 (PP-Dol)1. G10526 + GDP-D-mannose <=> G00006 + GDP (R06128, EC 2.4.1.131). Catalysed by alpha-1,2-mannosyltransferase: alg11, 133445820.
8. (GlcNAc)2 (Man)5 (PP-Dol)1 <=> (GlcNAc)2 (Man)6 (PP-Dol)1. Dolichyl phosphate D-mannose + G00006 <=> Dolichyl phosphate + G10595 (R06258, EC 2.4.1.258). Catalysed by alpha-1,3-mannosyltransferase: alg3 (133452662).
9. (GlcNAc)2 (Man)6 (PP-Dol)1 <=> (GlcNAc)2 (Man)7 (PP-Dol)1. Dolichyl phosphate D-mannose + G10595 <=> Dolichyl phosphate + G10596 (R06259, EC 2.4.1.259). Catalysed by alpha-1,2-mannosyltransferase: alg9 (133459641).
10. (GlcNAc)2 (Man)7 (PP-Dol)1 <=> (GlcNAc)2 (Man)8 (PP-Dol)1. Dolichyl phosphate D-mannose + G10596 <=> Dolichyl phosphate + G10597 (R06260, EC 2.4.1.260). Catalysed by alpha-1,6-mannosyltransferase: alg12 (133424593).
11. (GlcNAc)2 (Man)8 (PP-Dol)1 <=> (GlcNAc)2 (Man)9 (PP-Dol)1. Dolichyl phosphate D-mannose + G10597 <=> Dolichyl phosphate + G00007 (R06261, EC 2.4.1.261). Catalysed by alpha-1,2-mannosyltransferase: alg9.
12. From the substrate of step 1: Dolichyl phosphate <=> Dolichyl beta-D-glucosyl phosphate. Reaction R01005. No gene is listed for this step.
13. Dolichyl beta-D-glucosyl phosphate + (GlcNAc)2 (Man)9 (PP-Dol)1 <=> (Glc)1 (GlcNAc)2 (Man)9 (PP-Dol)1. Dolichyl D-glucosyl phosphate + G00007 <=> Dolichyl phosphate + G10598 (R06262, EC 2.4.1.267). Catalysed by alpha-1,3-glucosyltransferase: alg6 (133457872).
14. (Glc)1 (GlcNAc)2 (Man)9 (PP-Dol)1 <=> (Glc)2 (GlcNAc)2 (Man)9 (PP-Dol)1. Dolichyl D-glucosyl phosphate + G10598 <=> Dolichyl phosphate + G10599 (R06263, EC 2.4.1.265). Catalysed by alpha-1,3-glucosyltransferase: alg8 (133459963).
15. (Glc)2 (GlcNAc)2 (Man)9 (PP-Dol)1 <=> (Glc)3 (GlcNAc)2 (Man)9 (PP-Dol)1. Dolichyl D-glucosyl phosphate + G10599 <=> Dolichyl phosphate + G00008 (R06264, EC 2.4.1.256). Catalysed by alpha-1,2-glucosyltransferase: alg10 (133423904).

## Citrate cycle (TCA cycle, Krebs cycle) (module M00009, complete in this genome)
1. Acetyl-CoA + Oxaloacetate <=> Citrate. Citrate + CoA <=> Acetyl-CoA + H2O + Oxaloacetate (R00351, EC 2.3.3.1). Catalysed by citrate synthase: cs (133456759).
2. Citrate <=> Isocitrate. Citrate <=> cis-Aconitate + H2O (R01325, EC 4.2.1.3). Catalysed by aconitate hydratase: aco2 (133418759), aco1 (133420299), 133421394. Then: Isocitrate <=> cis-Aconitate + H2O (R01900, EC 4.2.1.3). Catalysed by aconitate hydratase: aco2, aco1, 133421394. Alternatively: Citrate <=> Isocitrate (R01324, EC 4.2.1.3). Catalysed by aconitate hydratase: aco2, aco1, 133421394.
3. Isocitrate <=> 2-Oxoglutarate. Isocitrate + NADP+ <=> Oxalosuccinate + NADPH + H+ (R01899, EC 1.1.1.42). Catalysed by isocitrate dehydrogenase: 133421662, idh2 (133444252), idh1 (133445791). Then: Oxalosuccinate <=> 2-Oxoglutarate + CO2 (R00268, EC 1.1.1.42). Catalysed by isocitrate dehydrogenase: 133421662, idh2, idh1. Alternatively: Isocitrate + NADP+ <=> 2-Oxoglutarate + CO2 + NADPH + H+ (R00267, EC 1.1.1.42). Catalysed by isocitrate dehydrogenase: 133421662, idh2, idh1. Alternatively: Isocitrate + NAD+ <=> 2-Oxoglutarate + CO2 + NADH + H+ (R00709, EC 1.1.1.41). Catalysed by isocitrate dehydrogenase (NAD+): idh3a (133444217), idh3b (133448882), idh3g (133457208), 133457335.
4. 2-Oxoglutarate + Enzyme N6-(lipoyl)lysine => [Dihydrolipoyllysine-residue succinyltransferase] S-succinyldihydrolipoyllysine. 2-Oxoglutarate + Thiamin diphosphate <=> 3-Carboxy-1-hydroxypropyl-ThPP + CO2 (R00621, EC 1.2.4.2). Catalysed by 2-oxoglutarate dehydrogenase E1 component: 133450773, 133455139, ogdhl (133463701). Then: 3-Carboxy-1-hydroxypropyl-ThPP + Enzyme N6-(lipoyl)lysine <=> [Dihydrolipoyllysine-residue succinyltransferase] S-succinyldihydrolipoyllysine + Thiamin diphosphate (R03316, EC 1.2.4.2). Catalysed by 2-oxoglutarate dehydrogenase E1 component: 133450773, 133455139, ogdhl. Alternatively: 2-Oxoglutarate + Enzyme N6-(lipoyl)lysine <=> [Dihydrolipoyllysine-residue succinyltransferase] S-succinyldihydrolipoyllysine + CO2 (R01700, EC 1.2.4.2). Catalysed by 2-oxoglutarate dehydrogenase E1 component: 133450773, 133455139, ogdhl.
